Pathway: Metabolic pathways - Acinetobacter sp. DUT-2 (part 2 of 7)
KEGG pathway acw01100
Organism: Acinetobacter sp. DUT-2 (Prokaryotes > Bacteria > other Gammaproteobacteria > Acinetobacter)
Derived from the reference map by orthology, which does not show that the pathway is active here.
Only part of this genome's gene assignments is listed here.

[Pimeloyl-ACP biosynthesis, BioC-BioH pathway, malonyl-ACP => pimeloyl-ACP (module M00572, complete in this genome)]
Step 10: Pimeloyl-[acyl-carrier protein] methyl ester <=> Pimeloyl-[acyl-carrier protein]. Pimeloyl-[acyl-carrier protein] methyl ester + H2O <=> Pimeloyl-[acyl-carrier protein] + Methanol (R09725, EC 3.1.1.85). Catalysed by pimeloyl-[acyl-carrier protein] methyl ester esterase: A0J50_13480.

[Gluconeogenesis, oxaloacetate => fructose-6P (module M00003, complete in this genome)]
Step 1: Oxaloacetate <=> Phosphoenolpyruvate. GTP + Oxaloacetate <=> GDP + Phosphoenolpyruvate + CO2 (R00431, EC 4.1.1.32). Catalysed by phosphoenolpyruvate carboxykinase (GTP): A0J50_03995. Alternatively: ITP + Oxaloacetate <=> IDP + Phosphoenolpyruvate + CO2 (R00726, EC 4.1.1.32). Catalysed by phosphoenolpyruvate carboxykinase (GTP): A0J50_03995.
Step 2: Phosphoenolpyruvate <=> 2-Phospho-D-glycerate. 2-Phospho-D-glycerate <=> Phosphoenolpyruvate + H2O (R00658, EC 4.2.1.11). Catalysed by enolase 1/2/3: eno (A0J50_07720).
Step 3: 2-Phospho-D-glycerate <=> 3-Phospho-D-glycerate (R01518, EC 5.4.2.12). Catalysed by 2,3-bisphosphoglycerate-independent phosphoglycerate mutase: A0J50_16340.
Step 4: 3-Phospho-D-glycerate <=> 3-Phospho-D-glyceroyl phosphate. ATP + 3-Phospho-D-glycerate <=> ADP + 3-Phospho-D-glyceroyl phosphate (R01512, EC 2.7.2.3). Catalysed by phosphoglycerate kinase: A0J50_09670.
Step 5: 3-Phospho-D-glyceroyl phosphate <=> D-Glyceraldehyde 3-phosphate. D-Glyceraldehyde 3-phosphate + Orthophosphate + NAD+ <=> 3-Phospho-D-glyceroyl phosphate + NADH + H+ (R01061, EC 1.2.1.12). Catalysed by glyceraldehyde 3-phosphate dehydrogenase (phosphorylating): A0J50_04690, A0J50_11825.
Step 6: D-Glyceraldehyde 3-phosphate <=> Glycerone phosphate (R01015, EC 5.3.1.1). Catalysed by triosephosphate isomerase (TIM): A0J50_15840.
Step 7: Glycerone phosphate + D-Glyceraldehyde 3-phosphate <=> D-Fructose 1,6-bisphosphate. D-Fructose 1,6-bisphosphate <=> Glycerone phosphate + D-Glyceraldehyde 3-phosphate (R01068, EC 4.1.2.13). Catalysed by fructose-bisphosphate aldolase, class II: A0J50_09660.
Step 8: D-Fructose 1,6-bisphosphate <=> D-Fructose 6-phosphate. D-Fructose 1,6-bisphosphate + H2O <=> D-Fructose 6-phosphate + Orthophosphate (R00762, EC 3.1.3.11). Catalysed by fructose-1,6-bisphosphatase I: A0J50_04390.

[Heme biosynthesis, plants and bacteria, glutamate => heme (module M00121, complete in this genome)]
Step 1: L-Glutamate <=> L-Glutamyl-tRNA(Glu). tRNA(Glu) + L-Glutamate + ATP <=> L-Glutamyl-tRNA(Glu) + Diphosphate + AMP (R05578, EC 6.1.1.17). Catalysed by glutamyl-tRNA synthetase: A0J50_01355.
Step 2: L-Glutamyl-tRNA(Glu) <=> (S)-4-Amino-5-oxopentanoate. L-Glutamyl-tRNA(Glu) + NADPH + H+ <=> (S)-4-Amino-5-oxopentanoate + tRNA(Glu) + NADP+ (R04109, EC 1.2.1.70). Catalysed by glutamyl-tRNA reductase: A0J50_13320.
Step 3: (S)-4-Amino-5-oxopentanoate <=> 5-Aminolevulinate. 5-Aminolevulinate <=> (S)-4-Amino-5-oxopentanoate (R02272, EC 5.4.3.8). Catalysed by glutamate-1-semialdehyde 2,1-aminomutase: A0J50_04870.
Step 4: 5-Aminolevulinate <=> Porphobilinogen. 2 5-Aminolevulinate <=> Porphobilinogen + 2 H2O (R00036, EC 4.2.1.24). Catalysed by porphobilinogen synthase: A0J50_12990.
Step 5: Porphobilinogen <=> Hydroxymethylbilane. 4 Porphobilinogen + H2O <=> Hydroxymethylbilane + 4 Ammonia (R00084, EC 2.5.1.61). Catalysed by hydroxymethylbilane synthase: A0J50_16195.
Step 6: Hydroxymethylbilane <=> Uroporphyrinogen III. Hydroxymethylbilane <=> Uroporphyrinogen III + H2O (R03165, EC 4.2.1.75). Catalysed by uroporphyrinogen-III synthase: A0J50_16190.
Step 7: Uroporphyrinogen III <=> Coproporphyrinogen III. Uroporphyrinogen III <=> Coproporphyrinogen III + 4 CO2 (R03197, EC 4.1.1.37). Catalysed by uroporphyrinogen decarboxylase: A0J50_05215.
Step 8: Coproporphyrinogen III <=> Protoporphyrinogen IX. Coproporphyrinogen III + Oxygen <=> Protoporphyrinogen IX + 2 CO2 + 2 H2O (R03220, EC 1.3.3.3). Catalysed by coproporphyrinogen III oxidase: A0J50_01850.
Step 9: Protoporphyrinogen IX <=> Protoporphyrin. Reaction R03222 or R09489 or R12605.
Step 10: Protoporphyrin <=> Heme. Protoporphyrin + Fe2+ <=> Heme + 2 H+ (R00310, EC 4.98.1.1). Catalysed by protoporphyrin/coproporphyrin ferrochelatase: A0J50_15585.

[Deoxyribonucleotide biosynthesis, ADP/GDP/CDP/UDP => dATP/dGTP/dCTP/dUTP (module M00053, complete in this genome)]
Step 1: ADP <=> dADP. dADP + Thioredoxin disulfide + H2O <=> Thioredoxin + ADP (R02017, EC 1.17.4.1). Catalysed by ribonucleoside-diphosphate reductase alpha chain: A0J50_13780; ribonucleoside-diphosphate reductase beta chain: A0J50_13785.
Step 2: dADP <=> dATP. ATP + dADP <=> ADP + dATP (R01137, EC 2.7.4.6). Catalysed by nucleoside-diphosphate kinase: A0J50_14990.
Step 3: New starting compound: GDP <=> dGDP. dGDP + Thioredoxin disulfide + H2O <=> GDP + Thioredoxin (R02019, EC 1.17.4.1). Catalysed by ribonucleoside-diphosphate reductase alpha chain: A0J50_13780; ribonucleoside-diphosphate reductase beta chain: A0J50_13785.
Step 4: dGDP <=> dGTP. ATP + dGDP <=> ADP + dGTP (R01857, EC 2.7.4.6). Catalysed by nucleoside-diphosphate kinase: A0J50_14990.
Step 5: New starting compound: CDP <=> dCDP. dCDP + Thioredoxin disulfide + H2O <=> Thioredoxin + CDP (R02024, EC 1.17.4.1). Catalysed by ribonucleoside-diphosphate reductase alpha chain: A0J50_13780; ribonucleoside-diphosphate reductase beta chain: A0J50_13785.
Step 6: dCDP <=> dCTP. ATP + dCDP <=> ADP + dCTP (R02326, EC 2.7.4.6). Catalysed by nucleoside-diphosphate kinase: A0J50_14990.
Step 7: New starting compound: UDP <=> dUDP. dUDP + Thioredoxin disulfide + H2O <=> Thioredoxin + UDP (R02018, EC 1.17.4.1). Catalysed by ribonucleoside-diphosphate reductase alpha chain: A0J50_13780; ribonucleoside-diphosphate reductase beta chain: A0J50_13785.
Step 8: dUDP <=> dUTP. ATP + dUDP <=> ADP + dUTP (R02331, EC 2.7.4.6). Catalysed by nucleoside-diphosphate kinase: A0J50_14990.

[Benzoate degradation, benzoate => catechol / methylbenzoate => methylcatechol (module M00551, complete in this genome)]
Step 1: Benzoate <=> (1R,6S)-1,6-Dihydroxycyclohexa-2,4-diene-1-carboxylate. Benzoate + NADH + H+ + Oxygen <=> (1R,6S)-1,6-Dihydroxycyclohexa-2,4-diene-1-carboxylate + NAD+ (R05621, EC 1.14.12.10). Catalysed by benzoate/toluate 1,2-dioxygenase subunit alpha: A0J50_11635; benzoate/toluate 1,2-dioxygenase subunit beta: A0J50_11640.
Step 2: (1R,6S)-1,6-Dihydroxycyclohexa-2,4-diene-1-carboxylate <=> Catechol. (1R,6S)-1,6-Dihydroxycyclohexa-2,4-diene-1-carboxylate + NAD+ <=> Catechol + NADH + CO2 + H+ (R00813, EC 1.3.1.25). Catalysed by dihydroxycyclohexadiene carboxylate dehydrogenase: A0J50_11650.
Step 3: New starting compound: Toluate <=> cis-1,2-Dihydroxy-4-methylcyclohexa-3,5-diene-1-carboxylate. Toluate + Oxygen + NADH + H+ <=> cis-1,2-Dihydroxy-4-methylcyclohexa-3,5-diene-1-carboxylate + NAD+ (R05290, EC 1.14.12.-). Catalysed by benzoate/toluate 1,2-dioxygenase subunit alpha: A0J50_11635; benzoate/toluate 1,2-dioxygenase subunit beta: A0J50_11640.
Step 4: cis-1,2-Dihydroxy-4-methylcyclohexa-3,5-diene-1-carboxylate <=> 4-Methylcatechol. cis-1,2-Dihydroxy-4-methylcyclohexa-3,5-diene-1-carboxylate + NAD+ <=> 4-Methylcatechol + CO2 + NADH + H+ (R05292, EC 1.3.1.67). Catalysed by dihydroxycyclohexadiene carboxylate dehydrogenase: A0J50_11650.
Step 5: New starting compound: o-Toluate <=> 1,2-Dihydroxy-6-methylcyclohexa-3,5-dienecarboxylate. o-Toluate + Oxygen + NADH + H+ <=> 1,2-Dihydroxy-6-methylcyclohexa-3,5-dienecarboxylate + NAD+ (R05428, EC 1.14.12.-). Catalysed by benzoate/toluate 1,2-dioxygenase subunit alpha: A0J50_11635; benzoate/toluate 1,2-dioxygenase subunit beta: A0J50_11640.
Step 6: 1,2-Dihydroxy-6-methylcyclohexa-3,5-dienecarboxylate <=> 2,3-Dihydroxytoluene. 1,2-Dihydroxy-6-methylcyclohexa-3,5-dienecarboxylate + NAD+ <=> 2,3-Dihydroxytoluene + NADH + CO2 + H+ (R05314, EC 1.3.1.68). Catalysed by dihydroxycyclohexadiene carboxylate dehydrogenase: A0J50_11650.
Step 7: New starting compound: m-Methylbenzoate <=> 1,6-Dihydroxy-5-methylcyclohexa-2,4-dienecarboxylate. m-Methylbenzoate + NADH + Oxygen + H+ <=> 1,6-Dihydroxy-5-methylcyclohexa-2,4-dienecarboxylate + NAD+ (R05665, EC 1.14.12.-). Catalysed by benzoate/toluate 1,2-dioxygenase subunit alpha: A0J50_11635; benzoate/toluate 1,2-dioxygenase subunit beta: A0J50_11640.
Step 8: 1,6-Dihydroxy-5-methylcyclohexa-2,4-dienecarboxylate <=> 2,3-Dihydroxytoluene. 1,6-Dihydroxy-5-methylcyclohexa-2,4-dienecarboxylate + NAD+ <=> 2,3-Dihydroxytoluene + CO2 + NADH + H+ (R05309, EC 1.3.1.-). Catalysed by dihydroxycyclohexadiene carboxylate dehydrogenase: A0J50_11650.

[PreQ1 biosynthesis, GTP => 7-Aminomethyl-7-deazaguanine (module M00988, complete in this genome)]
Step 1: GTP <=> Formamidopyrimidine nucleoside triphosphate. Reaction R00428 (A0J50_05240, A0J50_11240), as in step 1 of module M00126.
Step 2: Formamidopyrimidine nucleoside triphosphate <=> 2,5-Diaminopyrimidine nucleoside triphosphate. Reaction R05046 (A0J50_05240, A0J50_11240), as in step 2 of module M00126.
Step 3: 2,5-Diaminopyrimidine nucleoside triphosphate <=> 2,5-Diamino-6-(5'-triphosphoryl-3',4'-trihydroxy-2'-oxopentyl)-amino-4-oxopyrimidine. Reaction R05048 (A0J50_05240, A0J50_11240), as in step 3 of module M00126.
Step 4: 2,5-Diamino-6-(5'-triphosphoryl-3',4'-trihydroxy-2'-oxopentyl)-amino-4-oxopyrimidine <=> 7,8-Dihydroneopterin 3'-triphosphate. Reaction R04639 (A0J50_05240, A0J50_11240), as in step 4 of module M00126.
Step 5: 7,8-Dihydroneopterin 3'-triphosphate <=> 6-Carboxy-5,6,7,8-tetrahydropterin. 7,8-Dihydroneopterin 3'-triphosphate + H2O <=> 6-Carboxy-5,6,7,8-tetrahydropterin + Acetaldehyde + Triphosphate (R09959, EC 4.1.2.50). Catalysed by 6-pyruvoyltetrahydropterin/6-carboxytetrahydropterin synthase: A0J50_09555.
Step 6: 6-Carboxy-5,6,7,8-tetrahydropterin <=> 7-Carboxy-7-carbaguanine. 6-Carboxy-5,6,7,8-tetrahydropterin <=> 7-Carboxy-7-carbaguanine + Ammonia (R10002, EC 4.3.99.3). Catalysed by 7-carboxy-7-deazaguanine synthase: A0J50_04505.
Step 7: 7-Carboxy-7-carbaguanine <=> 7-Cyano-7-carbaguanine. 2 ATP + Ammonia + 7-Carboxy-7-carbaguanine <=> 2 AMP + 2 Diphosphate + 7-Cyano-7-carbaguanine (R09978, EC 6.3.4.20). Catalysed by 7-cyano-7-deazaguanine synthase: A0J50_04500.
Step 8: 7-Cyano-7-carbaguanine <=> 7-Aminomethyl-7-carbaguanine. 7-Aminomethyl-7-carbaguanine + 2 NADP+ <=> 7-Cyano-7-carbaguanine + 2 NADPH + 2 H+ (R07605, EC 1.7.1.13). Catalysed by 7-cyano-7-deazaguanine reductase: A0J50_05490.

[Methylcitrate cycle (module M00982, complete in this genome)]
Step 1: Oxaloacetate + Propanoyl-CoA <=> 2-Methylcitrate. 2-Methylcitrate + CoA <=> Propanoyl-CoA + Oxaloacetate + H2O (R00931, EC 2.3.3.5). Catalysed by 2-methylcitrate synthase: A0J50_17300.
Step 2: 2-Methylcitrate <=> 2-Methyl-trans-aconitate. 2-Methylcitrate <=> 2-Methyl-trans-aconitate + H2O (R11263, EC 4.2.1.117). Catalysed by 2-methylcitrate dehydratase (2-methyl-trans-aconitate forming): A0J50_17295.
Step 3: 2-Methyl-trans-aconitate <=> (Z)-But-2-ene-1,2,3-tricarboxylate. Reaction R11264.
Step 4: (Z)-But-2-ene-1,2,3-tricarboxylate <=> (2S,3R)-3-Hydroxybutane-1,2,3-tricarboxylate. (2S,3R)-3-Hydroxybutane-1,2,3-tricarboxylate <=> (Z)-But-2-ene-1,2,3-tricarboxylate + H2O (R04425, EC 4.2.1.99). Catalysed by aconitate hydratase 2 / 2-methylisocitrate dehydratase: A0J50_06485.
Step 5: (2S,3R)-3-Hydroxybutane-1,2,3-tricarboxylate <=> Succinate. (2S,3R)-3-Hydroxybutane-1,2,3-tricarboxylate <=> Pyruvate + Succinate (R00409, EC 4.1.3.30). Catalysed by isocitrate/methylisocitrate lyase: A0J50_12400; methylisocitrate lyase: prpB (A0J50_17305).
Step 6: Succinate <=> Fumarate. Reaction R02164 (A0J50_03780, sdhB, A0J50_03770, A0J50_03775), as in step 8 of module M00009.
Step 7: Fumarate <=> (S)-Malate. Reaction R01082 (A0J50_15070, A0J50_07215), as in step 9 of module M00009.
Step 8: (S)-Malate <=> Oxaloacetate. Reaction R00342 (A0J50_02290), as in step 10 of module M00009. Alternatively: Reaction R00361 (A0J50_12820), as in step 10 of module M00009.

[Shikimate pathway, phosphoenolpyruvate + erythrose-4P => chorismate (module M00022, complete in this genome)]
Step 1: Phosphoenolpyruvate + D-Erythrose 4-phosphate <=> 2-Dehydro-3-deoxy-D-arabino-heptonate 7-phosphate. Phosphoenolpyruvate + D-Erythrose 4-phosphate + H2O <=> 2-Dehydro-3-deoxy-D-arabino-heptonate 7-phosphate + Orthophosphate (R01826, EC 2.5.1.54). Catalysed by 3-deoxy-7-phosphoheptulonate synthase: A0J50_07665, A0J50_09225.
Step 2: 2-Dehydro-3-deoxy-D-arabino-heptonate 7-phosphate <=> 3-Dehydroquinate. 2-Dehydro-3-deoxy-D-arabino-heptonate 7-phosphate <=> 3-Dehydroquinate + Orthophosphate (R03083, EC 4.2.3.4). Catalysed by 3-dehydroquinate synthase: A0J50_01445.
Step 3: 3-Dehydroquinate <=> 3-Dehydroshikimate. 3-Dehydroquinate <=> 3-Dehydroshikimate + H2O (R03084, EC 4.2.1.10). Catalysed by 3-dehydroquinate dehydratase I: A0J50_07795; 3-dehydroquinate dehydratase II: A0J50_07065.
Step 4: 3-Dehydroshikimate <=> Shikimate. Shikimate + NADP+ <=> 3-Dehydroshikimate + NADPH + H+ (R02413, EC 1.1.1.25). Catalysed by shikimate dehydrogenase: A0J50_01845.
Step 5: Shikimate <=> Shikimate 3-phosphate. ATP + Shikimate <=> ADP + Shikimate 3-phosphate (R02412, EC 2.7.1.71). Catalysed by shikimate kinase: aroK (A0J50_01440).
Step 6: Shikimate 3-phosphate <=> 5-O-(1-Carboxyvinyl)-3-phosphoshikimate. Phosphoenolpyruvate + Shikimate 3-phosphate <=> Orthophosphate + 5-O-(1-Carboxyvinyl)-3-phosphoshikimate (R03460, EC 2.5.1.19). Catalysed by cyclohexadieny/prephenate dehydrogenase / 3-phosphoshikimate 1-carboxyvinyltransferase: A0J50_05685.
Step 7: 5-O-(1-Carboxyvinyl)-3-phosphoshikimate <=> Chorismate. 5-O-(1-Carboxyvinyl)-3-phosphoshikimate <=> Chorismate + Orthophosphate (R01714, EC 4.2.3.5). Catalysed by chorismate synthase: A0J50_09075.

[UDP-MurNAc biosynthesis, Fru-6P => UDP-MurNAc (module M00995, complete in this genome)]
Step 1: D-Fructose 6-phosphate <=> D-Glucosamine 6-phosphate. L-Glutamine + D-Fructose 6-phosphate <=> L-Glutamate + D-Glucosamine 6-phosphate (R00768, EC 2.6.1.16). Catalysed by glutamine---fructose-6-phosphate transaminase (isomerizing): A0J50_00380.
Step 2: D-Glucosamine 6-phosphate <=> alpha-D-Glucosamine 1-phosphate. alpha-D-Glucosamine 1-phosphate <=> D-Glucosamine 6-phosphate (R02060, EC 5.4.2.10). Catalysed by phosphoglucosamine mutase: glmM (A0J50_00750).
Step 3: alpha-D-Glucosamine 1-phosphate <=> N-Acetyl-alpha-D-glucosamine 1-phosphate. Acetyl-CoA + alpha-D-Glucosamine 1-phosphate <=> CoA + N-Acetyl-alpha-D-glucosamine 1-phosphate (R05332, EC 2.3.1.157). Catalysed by bifunctional UDP-N-acetylglucosamine pyrophosphorylase / glucosamine-1-phosphate N-acetyltransferase: glmU (A0J50_00385).
Step 4: N-Acetyl-alpha-D-glucosamine 1-phosphate <=> UDP-N-acetyl-alpha-D-glucosamine. UTP + N-Acetyl-alpha-D-glucosamine 1-phosphate <=> Diphosphate + UDP-N-acetyl-alpha-D-glucosamine (R00416, EC 2.7.7.23). Catalysed by bifunctional UDP-N-acetylglucosamine pyrophosphorylase / glucosamine-1-phosphate N-acetyltransferase: glmU.
Step 5: UDP-N-acetyl-alpha-D-glucosamine <=> UDP-N-acetyl-3-(1-carboxyvinyl)-D-glucosamine. Phosphoenolpyruvate + UDP-N-acetyl-alpha-D-glucosamine <=> UDP-N-acetyl-3-(1-carboxyvinyl)-D-glucosamine + Orthophosphate (R00660, EC 2.5.1.7). Catalysed by UDP-N-acetylglucosamine 1-carboxyvinyltransferase: A0J50_14115.
Step 6: UDP-N-acetyl-3-(1-carboxyvinyl)-D-glucosamine <=> UDP-N-acetylmuramate. UDP-N-acetylmuramate + NAD+ <=> UDP-N-acetyl-3-(1-carboxyvinyl)-D-glucosamine + NADH + H+ (R03191, EC 1.3.1.98). Catalysed by UDP-N-acetylmuramate dehydrogenase: A0J50_06990. Alternatively: UDP-N-acetylmuramate + NADP+ <=> UDP-N-acetyl-3-(1-carboxyvinyl)-D-glucosamine + NADPH + H+ (R03192, EC 1.3.1.98). Catalysed by UDP-N-acetylmuramate dehydrogenase: A0J50_06990.

[Glyoxylate cycle (module M00012, complete in this genome)]
Step 1: Acetyl-CoA + Oxaloacetate <=> Citrate. Reaction R00351 (A0J50_17300), as in step 1 of module M00009.
Step 2: Citrate <=> cis-Aconitate. Reaction R01325 (A0J50_06485), as in step 2 of module M00009.
Step 3: cis-Aconitate <=> Isocitrate. Reaction R01900 (A0J50_06485), as in step 2 of module M00009.
Step 4: Isocitrate <=> Glyoxylate. Isocitrate <=> Succinate + Glyoxylate (R00479, EC 4.1.3.1). Catalysed by isocitrate/methylisocitrate lyase: A0J50_12400.
Step 5: Acetyl-CoA + Glyoxylate <=> (S)-Malate. (S)-Malate + CoA <=> Acetyl-CoA + H2O + Glyoxylate (R00472, EC 2.3.3.9). Catalysed by malate synthase: A0J50_09485.
Step 6: (S)-Malate <=> Oxaloacetate. Reaction R00342 (A0J50_02290), as in step 10 of module M00009.

[Threonine biosynthesis, aspartate => homoserine => threonine (module M00018, complete in this genome)]
Step 1: L-Aspartate <=> 4-Phospho-L-aspartate. ATP + L-Aspartate <=> ADP + 4-Phospho-L-aspartate (R00480, EC 2.7.2.4). Catalysed by aspartate kinase: A0J50_11835.
Step 2: 4-Phospho-L-aspartate <=> L-Aspartate 4-semialdehyde. L-Aspartate 4-semialdehyde + Orthophosphate + NADP+ <=> 4-Phospho-L-aspartate + NADPH + H+ (R02291, EC 1.2.1.11). Catalysed by aspartate-semialdehyde dehydrogenase: A0J50_15345.
Step 3: L-Aspartate 4-semialdehyde <=> L-Homoserine. L-Homoserine + NAD+ <=> L-Aspartate 4-semialdehyde + NADH + H+ (R01773, EC 1.1.1.3). Catalysed by homoserine dehydrogenase: A0J50_08990, A0J50_16305. Alternatively: L-Homoserine + NADP+ <=> L-Aspartate 4-semialdehyde + NADPH + H+ (R01775, EC 1.1.1.3). Catalysed by homoserine dehydrogenase: A0J50_08990, A0J50_16305.
Step 4: L-Homoserine <=> O-Phospho-L-homoserine. ATP + L-Homoserine <=> ADP + O-Phospho-L-homoserine (R01771, EC 2.7.1.39). Catalysed by phosphoserine / homoserine phosphotransferase: A0J50_03405; homoserine kinase type II: A0J50_01150.
Step 5: O-Phospho-L-homoserine <=> L-Threonine. O-Phospho-L-homoserine + H2O <=> L-Threonine + Orthophosphate (R01466, EC 4.2.3.1). Catalysed by threonine synthase: A0J50_16310.

[Pyrimidine deoxyribonucleotide biosynthesis, UDP => dTTP (module M00938, complete in this genome)]
Step 1: UDP <=> dUDP. Reaction R02018 (A0J50_13780, A0J50_13785), as in step 7 of module M00053.
Step 2: dUDP <=> dUTP. Reaction R02331 (A0J50_14990), as in step 8 of module M00053.
Step 3: dUTP <=> dUMP. dUTP + H2O <=> dUMP + Diphosphate (R02100, EC 3.6.1.23). Catalysed by dUTP diphosphatase: A0J50_13090.
Step 4: dUMP <=> dTMP. dUMP + 5,10-Methylenetetrahydrofolate <=> Dihydrofolate + dTMP (R02101, EC 2.1.1.45). Catalysed by thymidylate synthase: A0J50_15185.
Step 5: dTMP <=> dTDP. ATP + dTMP <=> ADP + dTDP (R02094, EC 2.7.4.9). Catalysed by dTMP kinase: A0J50_04560.
Step 6: dTDP <=> dTTP. ATP + dTDP <=> ADP + dTTP (R02093, EC 2.7.4.6). Catalysed by nucleoside-diphosphate kinase: A0J50_14990.

[Ornithine biosynthesis, glutamate => ornithine (module M00028, complete in this genome)]
Step 1: L-Glutamate <=> N-Acetyl-L-glutamate. Acetyl-CoA + L-Glutamate <=> CoA + N-Acetyl-L-glutamate (R00259, EC 2.3.1.1). Catalysed by glutamate N-acetyltransferase / amino-acid N-acetyltransferase: argJ (A0J50_13980); amino-acid N-acetyltransferase: A0J50_17535.
Step 2: N-Acetyl-L-glutamate <=> N-Acetyl-L-glutamate 5-phosphate. ATP + N-Acetyl-L-glutamate <=> ADP + N-Acetyl-L-glutamate 5-phosphate (R02649, EC 2.7.2.8). Catalysed by acetylglutamate kinase: A0J50_13080.
Step 3: N-Acetyl-L-glutamate 5-phosphate <=> N-Acetyl-L-glutamate 5-semialdehyde. N-Acetyl-L-glutamate 5-semialdehyde + Orthophosphate + NADP+ <=> N-Acetyl-L-glutamate 5-phosphate + NADPH + H+ (R03443, EC 1.2.1.38). Catalysed by N-acetyl-gamma-glutamyl-phosphate reductase: A0J50_07640.
Step 4: N-Acetyl-L-glutamate 5-semialdehyde <=> N-Acetylornithine. N-Acetylornithine + 2-Oxoglutarate <=> N-Acetyl-L-glutamate 5-semialdehyde + L-Glutamate (R02283, EC 2.6.1.11). Catalysed by acetylornithine/N-succinyldiaminopimelate aminotransferase: A0J50_07510.
Step 5: N-Acetylornithine <=> L-Ornithine. N-Acetylornithine + L-Glutamate <=> L-Ornithine + N-Acetyl-L-glutamate (R02282, EC 2.3.1.35). Catalysed by glutamate N-acetyltransferase / amino-acid N-acetyltransferase: argJ.

[Guanine ribonucleotide biosynthesis, IMP => GDP,GTP (module M00050, complete in this genome)]
Step 1: IMP <=> Xanthosine 5'-phosphate. IMP + NAD+ + H2O <=> Xanthosine 5'-phosphate + NADH + H+ (R01130, EC 1.1.1.205). Catalysed by IMP dehydrogenase: A0J50_00745.
Step 2: Xanthosine 5'-phosphate <=> GMP. ATP + Xanthosine 5'-phosphate + Ammonia <=> AMP + Diphosphate + GMP (R01230, EC 6.3.5.2). Catalysed by GMP synthase (glutamine-hydrolysing): A0J50_06610, A0J50_06760. Alternatively: ATP + Xanthosine 5'-phosphate + L-Glutamine + H2O <=> AMP + Diphosphate + GMP + L-Glutamate (R01231, EC 6.3.5.2). Catalysed by GMP synthase (glutamine-hydrolysing): A0J50_06610, A0J50_06760.
Step 3: GMP <=> GDP. ATP + GMP <=> ADP + GDP (R00332, EC 2.7.4.8). Catalysed by guanylate kinase: A0J50_01530.
Step 4: GDP <=> GTP. ATP + GDP <=> ADP + GTP (R00330, EC 2.7.4.6). Catalysed by nucleoside-diphosphate kinase: A0J50_14990.

[Pyrimidine ribonucleotide biosynthesis, UMP => UDP/UTP,CDP/CTP (module M00052, complete in this genome)]
Step 1: UMP <=> UDP. ATP + UMP <=> ADP + UDP (R00158, EC 2.7.4.22). Catalysed by uridylate kinase: A0J50_07290.
Step 2: UDP <=> UTP. ATP + UDP <=> ADP + UTP (R00156, EC 2.7.4.6). Catalysed by nucleoside-diphosphate kinase: A0J50_14990.
Step 3: UTP <=> CTP. ATP + UTP + Ammonia <=> ADP + Orthophosphate + CTP (R00571, EC 6.3.4.2). Catalysed by CTP synthase: pyrG (A0J50_07710). Alternatively: ATP + UTP + L-Glutamine + H2O <=> ADP + Orthophosphate + CTP + L-Glutamate (R00573, EC 6.3.4.2). Catalysed by CTP synthase: pyrG.
Step 4: CTP <=> CDP. ATP + CDP <=> ADP + CTP (R00570, EC 2.7.4.6). Catalysed by nucleoside-diphosphate kinase: A0J50_14990.

[Pentose phosphate pathway, non-oxidative phase, fructose-6P => ribose-5P (module M00007, complete in this genome)]
Step 1: D-Fructose 6-phosphate + D-Glyceraldehyde 3-phosphate <=> D-Erythrose 4-phosphate + D-Xylulose 5-phosphate (R01067, EC 2.2.1.1). Catalysed by transketolase: A0J50_09790, A0J50_12595, A0J50_12600.
Step 2: D-Erythrose 4-phosphate + D-Fructose 6-phosphate <=> Sedoheptulose 7-phosphate + D-Glyceraldehyde 3-phosphate. Sedoheptulose 7-phosphate + D-Glyceraldehyde 3-phosphate <=> D-Erythrose 4-phosphate + D-Fructose 6-phosphate (R08575, EC 2.2.1.2). Catalysed by transaldolase: A0J50_06880.
Step 3: Sedoheptulose 7-phosphate + D-Glyceraldehyde 3-phosphate <=> D-Ribose 5-phosphate + D-Xylulose 5-phosphate (R01641, EC 2.2.1.1). Catalysed by transketolase: A0J50_09790, A0J50_12595, A0J50_12600.
Step 4: D-Xylulose 5-phosphate <=> D-Ribulose 5-phosphate. D-Ribulose 5-phosphate <=> D-Xylulose 5-phosphate (R01529, EC 5.1.3.1). Catalysed by ribulose-phosphate 3-epimerase: A0J50_14020.
Step 5: D-Ribulose 5-phosphate <=> D-Ribose 5-phosphate. D-Ribose 5-phosphate <=> D-Ribulose 5-phosphate (R01056, EC 5.3.1.6). Catalysed by ribose 5-phosphate isomerase A: A0J50_07625.

[Coenzyme A biosynthesis, pantothenate => CoA (module M00120, complete in this genome)]
Step 1: Pantothenate <=> D-4'-Phosphopantothenate. ATP + Pantothenate <=> ADP + D-4'-Phosphopantothenate (R03018, EC 2.7.1.33). Catalysed by type III pantothenate kinase: A0J50_13535.
Step 2: D-4'-Phosphopantothenate <=> (R)-4'-Phosphopantothenoyl-L-cysteine. CTP + D-4'-Phosphopantothenate + L-Cysteine <=> CMP + Diphosphate + (R)-4'-Phosphopantothenoyl-L-cysteine (R04231, EC 6.3.2.5). Catalysed by phosphopantothenoylcysteine decarboxylase / phosphopantothenate---cysteine ligase: A0J50_02635.
Step 3: (R)-4'-Phosphopantothenoyl-L-cysteine <=> Pantetheine 4'-phosphate. (R)-4'-Phosphopantothenoyl-L-cysteine <=> Pantetheine 4'-phosphate + CO2 (R03269, EC 4.1.1.36). Catalysed by phosphopantothenoylcysteine decarboxylase / phosphopantothenate---cysteine ligase: A0J50_02635.
Step 4: Pantetheine 4'-phosphate <=> Dephospho-CoA. ATP + Pantetheine 4'-phosphate <=> Diphosphate + Dephospho-CoA (R03035, EC 2.7.7.3). Catalysed by pantetheine-phosphate adenylyltransferase: A0J50_13285.
Step 5: Dephospho-CoA <=> CoA. ATP + Dephospho-CoA <=> ADP + CoA (R00130, EC 2.7.1.24). Catalysed by dephospho-CoA kinase: A0J50_15860.

[Biotin biosynthesis, pimeloyl-ACP/CoA => biotin (module M00123, complete in this genome)]
Step 1: Pimeloyl-[acyl-carrier protein] <=> 8-Amino-7-oxononanoate. Pimeloyl-[acyl-carrier protein] + L-Alanine <=> 8-Amino-7-oxononanoate + Acyl-carrier protein + CO2 (R10124, EC 2.3.1.47). Catalysed by 8-amino-7-oxononanoate synthase: A0J50_13470.
Step 2: New starting compound: Pimeloyl-CoA <=> 8-Amino-7-oxononanoate. Pimeloyl-CoA + L-Alanine <=> 8-Amino-7-oxononanoate + CoA + CO2 (R03210, EC 2.3.1.47). Catalysed by 8-amino-7-oxononanoate synthase: A0J50_13470.
Step 3: 8-Amino-7-oxononanoate <=> 7,8-Diaminononanoate. S-Adenosyl-L-methionine + 8-Amino-7-oxononanoate <=> S-Adenosyl-4-methylthio-2-oxobutanoate + 7,8-Diaminononanoate (R03231, EC 2.6.1.62). Catalysed by adenosylmethionine---8-amino-7-oxononanoate aminotransferase: A0J50_13475.
Step 4: 7,8-Diaminononanoate <=> Dethiobiotin. ATP + 7,8-Diaminononanoate + CO2 <=> ADP + Orthophosphate + Dethiobiotin (R03182, EC 6.3.3.3). Catalysed by dethiobiotin synthetase: A0J50_13460.
Step 5: Dethiobiotin <=> Biotin. Dethiobiotin + Sulfur donor + 2 S-Adenosyl-L-methionine + 2 e- + 2 H+ <=> Biotin + 2 L-Methionine + 2 5'-Deoxyadenosine (R01078, EC 2.8.1.6). Catalysed by biotin synthase: A0J50_09845.

[CMP-KDO biosynthesis, ribulose-5P => CMP-KDO (module M00063, complete in this genome)]
Step 1: D-Ribulose 5-phosphate <=> D-Arabinose 5-phosphate. D-Arabinose 5-phosphate <=> D-Ribulose 5-phosphate (R01530, EC 5.3.1.13). Catalysed by arabinose-5-phosphate isomerase: A0J50_11370.
Step 2: D-Arabinose 5-phosphate <=> 3-Deoxy-D-manno-octulosonate 8-phosphate. 3-Deoxy-D-manno-octulosonate 8-phosphate + Orthophosphate <=> Phosphoenolpyruvate + D-Arabinose 5-phosphate + H2O (R03254, EC 2.5.1.55). Catalysed by 2-dehydro-3-deoxyphosphooctonate aldolase (KDO 8-P synthase): A0J50_07715.
Step 3: 3-Deoxy-D-manno-octulosonate 8-phosphate <=> 3-Deoxy-D-manno-octulosonate. 3-Deoxy-D-manno-octulosonate 8-phosphate + H2O <=> 3-Deoxy-D-manno-octulosonate + Orthophosphate (R03350, EC 3.1.3.45). Catalysed by 3-deoxy-D-manno-octulosonate 8-phosphate phosphatase (KDO 8-P phosphatase): A0J50_11365.
Step 4: 3-Deoxy-D-manno-octulosonate <=> CMP-3-deoxy-D-manno-octulosonate. CTP + 3-Deoxy-D-manno-octulosonate <=> Diphosphate + CMP-3-deoxy-D-manno-octulosonate (R03351, EC 2.7.7.38). Catalysed by 3-deoxy-manno-octulosonate cytidylyltransferase (CMP-KDO synthetase): A0J50_09600.

[Catechol ortho-cleavage, catechol => 3-oxoadipate (module M00568, complete in this genome)]
Step 1: Catechol <=> cis,cis-Muconate. Catechol + Oxygen <=> cis,cis-Muconate (R00817, EC 1.13.11.1). Catalysed by catechol 1,2-dioxygenase: A0J50_07965.
Step 2: cis,cis-Muconate <=> (S)-5-Oxo-2,5-dihydrofuran-2-acetate (R06989, EC 5.5.1.1). Catalysed by muconate cycloisomerase: A0J50_07975.
Step 3: (S)-5-Oxo-2,5-dihydrofuran-2-acetate <=> 2-Oxo-2,3-dihydrofuran-5-acetate (R06990, EC 5.3.3.4). Catalysed by muconolactone D-isomerase: A0J50_07970.
Step 4: 2-Oxo-2,3-dihydrofuran-5-acetate <=> 3-Oxoadipate. 2-Oxo-2,3-dihydrofuran-5-acetate + H2O <=> 3-Oxoadipate (R02991, EC 3.1.1.24). Catalysed by 3-oxoadipate enol-lactonase: A0J50_07770, A0J50_07945.

[Leucine biosynthesis, 2-oxoisovalerate => 2-oxoisocaproate (module M00432, complete in this genome)]
Step 1: 3-Methyl-2-oxobutanoic acid + Acetyl-CoA <=> alpha-Isopropylmalate. alpha-Isopropylmalate + CoA <=> Acetyl-CoA + 3-Methyl-2-oxobutanoic acid + H2O (R01213, EC 2.3.3.13). Catalysed by 2-isopropylmalate synthase: A0J50_15110.
Step 2: alpha-Isopropylmalate => (2R,3S)-3-Isopropylmalate. alpha-Isopropylmalate <=> 2-Isopropylmaleate + H2O (R03968, EC 4.2.1.33). Catalysed by 3-isopropylmalate/(R)-2-methylmalate dehydratase large subunit: A0J50_15405; 3-isopropylmalate/(R)-2-methylmalate dehydratase small subunit: A0J50_15400. Then: (2R,3S)-3-Isopropylmalate <=> 2-Isopropylmaleate + H2O (R04001, EC 4.2.1.33). Catalysed by 3-isopropylmalate/(R)-2-methylmalate dehydratase large subunit: A0J50_15405; 3-isopropylmalate/(R)-2-methylmalate dehydratase small subunit: A0J50_15400.
Step 3: (2R,3S)-3-Isopropylmalate <=> 4-Methyl-2-oxopentanoate. (2R,3S)-3-Isopropylmalate + NAD+ <=> (2S)-2-Isopropyl-3-oxosuccinate + NADH + H+ (R04426, EC 1.1.1.85). Catalysed by 3-isopropylmalate dehydrogenase: A0J50_15390. Then: 4-Methyl-2-oxopentanoate + CO2 <=> (2S)-2-Isopropyl-3-oxosuccinate (R01652). Non-enzymatic.

[Lipoic acid biosynthesis, plants and bacteria, octanoyl-ACP => dihydrolipoyl-E2/H (module M00881, complete in this genome)]
Step 1: Octanoyl-[acp] <=> [Lipoyl-carrier protein E2]-N6-octanoyl-L-lysine. Octanoyl-[acp] + Lipoyl-carrier protein E2 <=> [Lipoyl-carrier protein E2]-N6-octanoyl-L-lysine + Acyl-carrier protein (R12427, EC 2.3.1.181). Catalysed by lipoyl(octanoyl) transferase: A0J50_03725.
Step 2: [Lipoyl-carrier protein E2]-N6-octanoyl-L-lysine <=> Enzyme N6-(dihydrolipoyl)lysine. [Lipoyl-carrier protein E2]-N6-octanoyl-L-lysine + [Fe-S] cluster scaffold protein carrying a [4Fe-4S]2+ cluster + 2 S-Adenosyl-L-methionine + 2 Reduced [2Fe-2S] ferredoxin + 8 H+ <=> Enzyme N6-(dihydrolipoyl)lysine + [Fe-S] cluster scaffold protein + 2 Hydrogen sulfide + 4 Fe2+ + 2 L-Methionine + 2 5'-Deoxyadenosine + 2 Oxidized [2Fe-2S] ferredoxin (R12423, EC 2.8.1.8). Catalysed by lipoyl synthase: A0J50_05405, A0J50_09050.
Step 3: From the substrate of step 1: Octanoyl-[acp] <=> [Glycine cleavage system H]-N6-octanoyl-L-lysine. Octanoyl-[acp] + Glycine cleavage system H <=> [Glycine cleavage system H]-N6-octanoyl-L-lysine + Acyl-carrier protein (R12428, EC 2.3.1.181). Catalysed by lipoyl(octanoyl) transferase: A0J50_03725.
Step 4: [Glycine cleavage system H]-N6-octanoyl-L-lysine <=> Dihydrolipoylprotein. [Glycine cleavage system H]-N6-octanoyl-L-lysine + [Fe-S] cluster scaffold protein carrying a [4Fe-4S]2+ cluster + 2 S-Adenosyl-L-methionine + 2 Reduced [2Fe-2S] ferredoxin + 8 H+ <=> Dihydrolipoylprotein + [Fe-S] cluster scaffold protein + 2 Hydrogen sulfide + 4 Fe2+ + 2 L-Methionine + 2 5'-Deoxyadenosine + 2 Oxidized [2Fe-2S] ferredoxin (R12424, EC 2.8.1.8). Catalysed by lipoyl synthase: A0J50_05405, A0J50_09050.

[UDP-MurNAc biosynthesis, anhMurNAc => UDP-MurNAc (module M00996, complete in this genome)]
Step 1: 1,6-Anhydro-N-acetyl-beta-muramate <=> N-Acetylmuramic acid 6-phosphate. ATP + 1,6-Anhydro-N-acetyl-beta-muramate + H2O <=> ADP + N-Acetylmuramic acid 6-phosphate (R12755, EC 2.7.1.170). Catalysed by anhydro-N-acetylmuramic acid kinase: A0J50_17865.
Step 2: N-Acetylmuramic acid 6-phosphate <=> N-Acetylmuramate. N-Acetylmuramic acid 6-phosphate + H2O <=> N-Acetylmuramate + Orthophosphate (R11785, EC 3.1.3.105). Catalysed by N-acetyl-D-muramate 6-phosphate phosphatase: A0J50_17515.
Step 3: N-Acetylmuramate <=> N-Acetylmuramic acid alpha-1-phosphate. N-Acetylmuramate + ATP <=> N-Acetylmuramic acid alpha-1-phosphate + ADP (R11024, EC 2.7.1.221). Catalysed by N-acetylmuramate 1-kinase: A0J50_09645.
Step 4: N-Acetylmuramic acid alpha-1-phosphate <=> UDP-N-acetylmuramate. N-Acetylmuramic acid alpha-1-phosphate + UTP <=> UDP-N-acetylmuramate + Diphosphate (R11025, EC 2.7.7.99). Catalysed by N-acetyl-alpha-D-muramate 1-phosphate uridylyltransferase: A0J50_09640.

[Serine biosynthesis, glycerate-3P => serine (module M00020, complete in this genome)]
Step 1: 3-Phospho-D-glycerate <=> 3-Phosphonooxypyruvate. 3-Phospho-D-glycerate + NAD+ <=> 3-Phosphonooxypyruvate + NADH + H+ (R01513, EC 1.1.1.95). Catalysed by D-3-phosphoglycerate dehydrogenase / 2-oxoglutarate reductase: A0J50_01630, A0J50_08215.
Step 2: 3-Phosphonooxypyruvate <=> O-Phospho-L-serine. O-Phospho-L-serine + 2-Oxoglutarate <=> 3-Phosphonooxypyruvate + L-Glutamate (R04173, EC 2.6.1.52). Catalysed by phosphoserine aminotransferase: A0J50_04290.
Step 3: O-Phospho-L-serine <=> L-Serine. O-Phospho-L-serine + H2O <=> L-Serine + Orthophosphate (R00582, EC 3.1.3.3). Catalysed by phosphoserine phosphatase: A0J50_00420; phosphoserine / homoserine phosphotransferase: A0J50_03405.

[Phenylalanine biosynthesis, chorismate => phenylpyruvate => phenylalanine (module M00024, complete in this genome)]
Step 1: Chorismate <=> Prephenate (R01715, EC 5.4.99.5). Catalysed by chorismate mutase: A0J50_06720; chorismate mutase / prephenate dehydratase: A0J50_05680.
Step 2: Prephenate <=> Phenylpyruvate. Prephenate <=> Phenylpyruvate + H2O + CO2 (R01373, EC 4.2.1.51). Catalysed by chorismate mutase / prephenate dehydratase: A0J50_05680.
